KBase model GCF_000730245.1: Reactions with no subsystem (part 1 of 2)
Organism: endosymbiont of Acanthamoeba sp. UWC8
201 reactions and 126 genes.

- ATP + CoA + fa6 => PPi + AMP + fa6coa in the cytosol. FACOAL160(ISO) (EC 6.2.1.3), encoded by I862_RS05050.
- fa6coa + 1-isohexadecanoyl-sn-glycerol 3-phosphate => CoA + H+ + 1,2-diisohexadecanoyl-sn-glycerol 3-phosphate in the cytosol. isohexadecanoyl-1-acylglycerol-3-phosphate O-acyltransferase (EC 2.3.1.51), encoded by I862_RS05755.
- CTP + 1,2-diisohexadecanoyl-sn-glycerol 3-phosphate <=> PPi + H+ + CDP-1,2-diisohexadecanoylglycerol in the cytosol. isohexadecanoyl-phosphatidate cytidylyltransferase (EC 2.7.7.41), encoded by I862_RS00720.
- L-Serine + CDP-1,2-diisohexadecanoylglycerol => CMP + 2 H+ + Diisohexadecanoylphosphatidylserine in the cytosol. isohexadecanoyl-CDPdiacylglycerol-serine O-phosphatidyltransferase (EC 2.7.8.8), encoded by I862_RS00475.
- 2 H+ + Diisohexadecanoylphosphatidylserine <=> CO2 + Diisohexadecanoylphosphatidylethanolamine in the cytosol. isohexadecanoyl-phosphatidylserine decarboxylase (EC 4.1.1.65), encoded by I862_RS00480.
- Glycerol-3-phosphate + CDP-1,2-diisohexadecanoylglycerol <=> CMP + Diisohexadecanoylphosphatidylglycerophosphate in the cytosol. isohexadecanoyl-CDPdiacylglycerol:sn-glycerol-3-phosphate 3-phosphatidyltransferase (EC 2.7.8.5), encoded by I862_RS01655.
- H2O + Diisohexadecanoylphosphatidylglycerophosphate => Phosphate + H+ + Diisohexadecanoylphosphatidylglycerol in the cytosol. isohexadecanoyl-Phosphatidylglycerophosphate phosphohydrolase (EC 3.1.3.27), encoded by I862_RS05300.
- Glycerol-3-phosphate + fa6coa => CoA + 1-isohexadecanoyl-sn-glycerol 3-phosphate in the cytosol. isohexadecanoyl-glycerol-3-phosphate O-acyltransferase (EC 2.3.1.15), encoded by I862_RS07010 and I862_RS05040.
- CoA + 2 H+ + 14-methyl-pentadecanoyl-ACP <=> fa6coa + ACP in the cytosol. 14-methyl-pentadecanoyl-ACP:[acyl-carrier-protein] transferase (EC 2.3.1.0), encoded by I862_RS03420.
- CoA + Myristoyl-ACP <=> Myristoyl-CoA + ACP in the cytosol. [Acyl-carrier-protein] acetyltransferase, encoded by I862_RS03420.
- Glycerol-3-phosphate + Myristoyl-CoA => CoA + 1-tetradecanoyl-sn-glycerol 3-phosphate in the cytosol. myristoyl-glycerol-3-phosphate O-acyltransferase (EC 2.3.1.15), encoded by I862_RS07010 and I862_RS05040.
- H+ + Myristoyl-CoA + 1-tetradecanoyl-sn-glycerol 3-phosphate => CoA + 1,2-ditetradecanoyl-sn-glycerol 3-phosphate in the cytosol. myristoyl-1-acylglycerol-3-phosphate O-acyltransferase (EC 2.3.1.51), encoded by I862_RS05755.
- CoA + H+ + Octodecanoyl-ACP <=> strcoa + ACP in the cytosol. stearyl-ACP:[acyl-carrier-protein] transferase (EC 2.3.1.3), encoded by I862_RS03420.
- H+ + strcoa + 1-octadecanoyl-sn-glycerol 3-phosphate => CoA + 1,2-dioctadecanoyl-sn-glycerol 3-phosphate in the cytosol. stearoyl-1-acylglycerol-3-phosphate O-acyltransferase (EC 2.3.1.51), encoded by I862_RS05755.
- CoA + 2 H+ + 13-methyl-tetra-decanoyl-ACP <=> fa3coa + ACP in the cytosol. 13-methyl-tetra-decanoyl-ACP:[acyl-carrier-protein] transferase (EC 2.3.1.0), encoded by I862_RS03420.
- Glycerol-3-phosphate + fa3coa => CoA + 1-isopentadecanoyl-sn-glycerol 3-phosphate in the cytosol. isopentadecanoyl-glycerol-3-phosphate O-acyltransferase (EC 2.3.1.15), encoded by I862_RS07010 and I862_RS05040.
- fa3coa + 1-isopentadecanoyl-sn-glycerol 3-phosphate => CoA + H+ + 1,2-diisopentadecanoyl-sn-glycerol 3-phosphate in the cytosol. isopentadecanoyl-1-acylglycerol-3-phosphate O-acyltransferase (EC 2.3.1.51), encoded by I862_RS05755.
- CTP + 1,2-diisopentadecanoyl-sn-glycerol 3-phosphate <=> PPi + H+ + CDP-1,2-diisopentadecanoylglycerol in the cytosol. isopentadecanoyl-phosphatidate cytidylyltransferase (EC 2.7.7.41), encoded by I862_RS00720.
- Glycerol-3-phosphate + CDP-1,2-diisopentadecanoylglycerol <=> CMP + Diisopentadecanoylphosphatidylglycerophosphate in the cytosol. isopentadecanoyl-CDPdiacylglycerol:sn-glycerol-3-phosphate 3-phosphatidyltransferase (EC 2.7.8.5), encoded by I862_RS01655.
- H2O + Diisopentadecanoylphosphatidylglycerophosphate => Phosphate + H+ + Diisopentadecanoylphosphatidylglycerol in the cytosol. isopentadecanoyl-Phosphatidylglycerophosphate phosphohydrolase (EC 3.1.3.27), encoded by I862_RS05300.
- L-Serine + CDP-1,2-diisopentadecanoylglycerol => CMP + 2 H+ + Diisopentadecanoylphosphatidylserine in the cytosol. isopentadecanoyl-CDPdiacylglycerol-serine O-phosphatidyltransferase (EC 2.7.8.8), encoded by I862_RS00475.
- 2 H+ + Diisopentadecanoylphosphatidylserine <=> CO2 + Diisopentadecanoylphosphatidylethanolamine in the cytosol. isopentadecanoyl-phosphatidylserine decarboxylase (EC 4.1.1.65), encoded by I862_RS00480.
- 2-Methylbutyryl-CoA + ACP <=> CoA + H+ + 2-methylbutyryl-ACP in the cytosol. 2-methylbutanoyl-CoA:[acyl-carrier-protein] transferase (EC 2.3.1.0), encoded by I862_RS03420.
- Malonyl-acyl-carrierprotein- + 2-methylbutyryl-ACP => CO2 + ACP + 4-methyl-3-oxo-hexanoyl-ACP in the cytosol. 4-methyl-3-oxo-hexanoyl-ACP:malonyl-[acyl-carrier-protein] C-acyltransferase (decarboxylating) (EC 2.3.1.0), encoded by I862_RS05035 and I862_RS00270.
- Isobutyryl-CoA + ACP <=> CoA + H+ + isobutyryl-ACP in the cytosol. 2-methylpropionyl-CoA:[acyl-carrier-protein] transferase (EC 2.3.1.0), encoded by I862_RS03420.
- Malonyl-acyl-carrierprotein- + isobutyryl-ACP => CO2 + ACP + 4-methyl-3-oxo-pentanoyl-ACP in the cytosol. 2-methylpropionyl-ACP:malonyl-[acyl-carrier-protein] C-acyltransferase (decarboxylating) (EC 2.3.1.0), encoded by I862_RS05035 and I862_RS00270.
- CoA + 2 H+ + 14-methyl-hexa-decanoyl-ACP <=> fa12coa + ACP in the cytosol. 14-methyl-hexa-decanoyl-ACP:[acyl-carrier-protein] transferase (EC 2.3.1.0), encoded by I862_RS03420.
- fa12coa + 1-anteisoheptadecanoyl-sn-glycerol 3-phosphate => CoA + H+ + 1,2-dianteisoheptadecanoyl-sn-glycerol 3-phosphate in the cytosol. anteisoheptadecanoyl-1-acylglycerol-3-phosphate O-acyltransferase (EC 2.3.1.51), encoded by I862_RS05755.
- CTP + 1,2-dianteisoheptadecanoyl-sn-glycerol 3-phosphate <=> PPi + H+ + CDP-1,2-dianteisoheptadecanoylglycerol in the cytosol. anteisoheptadecanoyl-phosphatidate cytidylyltransferase (EC 2.7.7.41), encoded by I862_RS00720.
- L-Serine + CDP-1,2-dianteisoheptadecanoylglycerol => CMP + 2 H+ + Dianteisoheptadecanoylphosphatidylserine in the cytosol. anteisoheptadecanoyl-CDPdiacylglycerol-serine O-phosphatidyltransferase (EC 2.7.8.8), encoded by I862_RS00475.
- 2 H+ + Dianteisoheptadecanoylphosphatidylserine <=> CO2 + Dianteisoheptadecanoylphosphatidylethanolamine in the cytosol. anteisoheptadecanoyl-phosphatidylserine decarboxylase (EC 4.1.1.65), encoded by I862_RS00480.
- 35.5403 H2O + 40.1102 ATP + 0.00309647 NAD + 0.00309647 NADP + 0.00309647 CoA + 0.00309647 FAD + 0.00309647 Pyridoxal phosphate + 0.00309647 S-Adenosyl-L-methionine + 0.219088 L-Glutamate + 0.00309647 Heme + 0.00309647 Mn2+ + 0.50987 Glycine + 0.00309647 Zn2+ + 0.427934 L-Alanine + 0.135407 GTP + 0.285438 L-Lysine + 0.200831 L-Aspartate + 0.00309647 GSH + 0.00309647 Sulfate + 0.246697 L-Arginine + 0.0841036 CTP + 0.219088 L-Glutamine + 0.179456 L-Serine + 0.00309647 TPP + 0.00309647 Cu2+ + 0.127801 L-Methionine + 0.0908319 UTP + 0.00309647 Ca2+ + 0.0472019 L-Tryptophan + 0.154519 L-Phenylalanine + 0.120677 L-Tyrosine + 0.0761465 L-Cysteine + 0.00309647 Tetrahydrofolate + 0.00309647 Cl- + 0.375389 L-Leucine + 0.0208942 dATP + 0.00309647 Putrescine + 0.0792636 L-Histidine + 0.184355 L-Proline + 0.200831 L-Asparagine + 0.00309647 Co2+ + 0.352233 L-Valine + 0.211073 L-Threonine + 0.00309647 Calomide + 0.00309647 10-Formyltetrahydrofolate + 0.00309647 K+ + 0.00309647 Riboflavin + 0.0111521 dGTP + 0.00309647 Mg + 0.00309647 Spermidine + 0.241799 L-Isoleucine + 0.00309647 5-Methyltetrahydrofolate + 0.0111521 dCTP + 0.0208942 TTP + 0.00309647 Siroheme + 0.0250106 Bactoprenyl diphosphate + 0.00309647 Fe2+ + 0.00309647 fe3 + 0.00309647 ACP + 0.00309647 2-Demethylmenaquinone 8 + 0.0250106 core oligosaccharide lipid A + 0.00309647 Menaquinone 8 + 0.010648 phosphatidylethanolamine dioctadecanoyl + 0.010648 Phosphatidylglycerol dioctadecanoyl + 0.00309647 Ubiquinone-8 + 0.0250106 Peptidoglycan polymer (n subunits) + 0.010648 Diisoheptadecanoylphosphatidylethanolamine + 0.010648 Dianteisoheptadecanoylphosphatidylethanolamine + 0.010648 Diisoheptadecanoylphosphatidylglycerol + 0.010648 Dianteisoheptadecanoylphosphatidylglycerol + 0.010648 Stearoylcardiolipin (B. subtilis) + 0.010648 Isoheptadecanoylcardiolipin (B. subtilis) + 0.010648 Anteisoheptadecanoylcardiolipin (B. subtilis) + Protein biosynthesis + DNA replication + RNA transcription => 40 ADP + 39.9969 Phosphate + 0.484611 PPi + 40 H+ + 0.00309647 Dimethylbenzimidazole + 0.00309647 Cobinamide + Biomass + 0.00309647 apo-ACP + 0.0250106 Peptidoglycan polymer (n-1 subunits) in the cytosol. GramNegativeBiomass auto biomass, no gene assigned.
- Prenol-45n teichoic acid-glucose substituted + Peptidoglycan polymer (n-1 subunits) <=> H+ + Undecaprenylphosphate + glycerol teichoic acid (n=45), linked, glucose substituted in the cytosol. Teichoic acid (glucose substituted) export (EC 3.6.3.40), encoded by I862_RS07320.
- Prenol-45n teichoic acid + Peptidoglycan polymer (n-1 subunits) <=> H+ + Undecaprenylphosphate + glycerol teichoic acid (n=45), linked, unsubstituted in the cytosol. Teichoic acid (unsubstituted) export (EC 3.6.3.40), encoded by I862_RS07320.
- Prenol-45n teichoic acid-alanine substituted + Peptidoglycan polymer (n-1 subunits) <=> H+ + Undecaprenylphosphate + glycerol teichoic acid (n=45), linked, D-ala substituted in the cytosol. Teichoic acid (D-alanine substituted) export (EC 3.6.3.40), encoded by I862_RS07320.
- Undecaprenyl-diphospho-N-acetylmuramoyl--N-acetylglucosamine-L-ala-D-glu-meso-2-6-diaminopimeloyl-D-ala-D-ala + Peptidoglycan polymer (n-1 subunits) <=> Bactoprenyl diphosphate + Peptidoglycan polymer (n subunits) in the cytosol. Peptidoglycan subunit synthesis, encoded by I862_RS04530 and I862_RS06010.
- Glycerol-3-phosphate + CDP-1,2-dianteisoheptadecanoylglycerol <=> CMP + Dianteisoheptadecanoylphosphatidylglycerophosphate in the cytosol. anteisoheptadecanoyl-CDPdiacylglycerol:sn-glycerol-3-phosphate 3-phosphatidyltransferase (EC 2.7.8.5), encoded by I862_RS01655.
- H2O + Dianteisoheptadecanoylphosphatidylglycerophosphate => Phosphate + H+ + Dianteisoheptadecanoylphosphatidylglycerol in the cytosol. anteisoheptadecanoyl-Phosphatidylglycerophosphate phosphohydrolase (EC 3.1.3.27), encoded by I862_RS05300.
- 2 Dianteisoheptadecanoylphosphatidylglycerol => Glycerol + Anteisoheptadecanoylcardiolipin (B. subtilis) in the cytosol. anteisoheptadecanoyl-cardiolipin synthase, no gene assigned.
- Glycerol-3-phosphate + fa12coa => CoA + 1-anteisoheptadecanoyl-sn-glycerol 3-phosphate in the cytosol. anteisoheptadecanoyl-glycerol-3-phosphate O-acyltransferase (EC 2.3.1.15), encoded by I862_RS07010 and I862_RS05040.
- CoA + 2 H+ + 12-methyl-tetra-decanoyl-ACP <=> fa4coa + ACP in the cytosol. 12-methyl-tetra-decanoyl-ACP:[acyl-carrier-protein] transferase (EC 2.3.1.0), encoded by I862_RS03420.
- Glycerol-3-phosphate + fa4coa => CoA + 1-anteisopentadecanoyl-sn-glycerol 3-phosphate in the cytosol. anteisopentadecanoyl-glycerol-3-phosphate O-acyltransferase (EC 2.3.1.15), encoded by I862_RS07010 and I862_RS05040.
- fa4coa + 1-anteisopentadecanoyl-sn-glycerol 3-phosphate => CoA + H+ + 1,2-dianteisopentadecanoyl-sn-glycerol 3-phosphate in the cytosol. anteisopentadecanoyl-1-acylglycerol-3-phosphate O-acyltransferase (EC 2.3.1.51), encoded by I862_RS05755.
- CTP + 1,2-dianteisopentadecanoyl-sn-glycerol 3-phosphate <=> PPi + H+ + CDP-1,2-dianteisopentadecanoylglycerol in the cytosol. anteisopentadecanoyl-phosphatidate cytidylyltransferase (EC 2.7.7.41), encoded by I862_RS00720.
- L-Serine + CDP-1,2-dianteisopentadecanoylglycerol => CMP + 2 H+ + Dianteisopentadecanoylphosphatidylserine in the cytosol. anteisopentadecanoyl-CDPdiacylglycerol-serine O-phosphatidyltransferase (EC 2.7.8.8), encoded by I862_RS00475.
- 2 H+ + Dianteisopentadecanoylphosphatidylserine <=> CO2 + Dianteisopentadecanoylphosphatidylethanolamine in the cytosol. anteisopentadecanoyl-phosphatidylserine decarboxylase (EC 4.1.1.65), encoded by I862_RS00480.
- Glycerol-3-phosphate + CDP-1,2-dianteisopentadecanoylglycerol <=> CMP + Dianteisopentadecanoylphosphatidylglycerophosphate in the cytosol. anteisopentadecanoyl-CDPdiacylglycerol:sn-glycerol-3-phosphate 3-phosphatidyltransferase (EC 2.7.8.5), encoded by I862_RS01655.
- H2O + Dianteisopentadecanoylphosphatidylglycerophosphate => Phosphate + H+ + Dianteisopentadecanoylphosphatidylglycerol in the cytosol. anteisopentadecanoyl-Phosphatidylglycerophosphate phosphohydrolase (EC 3.1.3.27), encoded by I862_RS05300.
- CoA + 2 H+ + 12-methyl-tridecanoyl-ACP <=> fa1coa + ACP in the cytosol. 12-methyl-tridecanoyl-ACP:[acyl-carrier-protein] transferase (EC 2.3.1.0), encoded by I862_RS03420.
- fa1coa + 1-isotetradecanoyl-sn-glycerol 3-phosphate => CoA + H+ + 1,2-diisotetradecanoyl-sn-glycerol 3-phosphate in the cytosol. isotetradecanoyl-1-acylglycerol-3-phosphate O-acyltransferase (EC 2.3.1.51), encoded by I862_RS05755.
- CTP + 1,2-diisotetradecanoyl-sn-glycerol 3-phosphate <=> PPi + H+ + CDP-1,2-diisotetradecanoylglycerol in the cytosol. isotetradecanoyl-phosphatidate cytidylyltransferase (EC 2.7.7.41), encoded by I862_RS00720.
- L-Serine + CDP-1,2-diisotetradecanoylglycerol => CMP + 2 H+ + Diisotetradecanoylphosphatidylserine in the cytosol. isotetradecanoyl-CDPdiacylglycerol-serine O-phosphatidyltransferase (EC 2.7.8.8), encoded by I862_RS00475.
- 2 H+ + Diisotetradecanoylphosphatidylserine <=> CO2 + Diisotetradecanoylphosphatidylethanolamine in the cytosol. isotetradecanoyl-phosphatidylserine decarboxylase (EC 4.1.1.65), encoded by I862_RS00480.
- Glycerol-3-phosphate + CDP-1,2-diisotetradecanoylglycerol <=> CMP + Diisotetradecanoylphosphatidylglycerophosphate in the cytosol. isotetradecanoyl-CDPdiacylglycerol:sn-glycerol-3-phosphate 3-phosphatidyltransferase (EC 2.7.8.5), encoded by I862_RS01655.
- H2O + Diisotetradecanoylphosphatidylglycerophosphate => Phosphate + H+ + Diisotetradecanoylphosphatidylglycerol in the cytosol. isotetradecanoyl-Phosphatidylglycerophosphate phosphohydrolase (EC 3.1.3.27), encoded by I862_RS05300.
- Glycerol-3-phosphate + fa1coa => CoA + 1-isotetradecanoyl-sn-glycerol 3-phosphate in the cytosol. isotetradecanoyl-glycerol-3-phosphate O-acyltransferase (EC 2.3.1.15), encoded by I862_RS07010 and I862_RS05040.
- CoA + 2 H+ + 15-methyl-hexa-decanoyl-ACP <=> fa11coa + ACP in the cytosol. 15-methyl-hexa-decanoyl-ACP:[acyl-carrier-protein] transferase (EC 2.3.1.0), encoded by I862_RS03420.
- Glycerol-3-phosphate + fa11coa => CoA + 1-isoheptadecanoyl-sn-glycerol 3-phosphate in the cytosol. isoheptadecanoyl-glycerol-3-phosphate O-acyltransferase (EC 2.3.1.15), encoded by I862_RS07010 and I862_RS05040.
- fa11coa + 1-isoheptadecanoyl-sn-glycerol 3-phosphate => CoA + H+ + 1,2-diisoheptadecanoyl-sn-glycerol 3-phosphate in the cytosol. isoheptadecanoyl-1-acylglycerol-3-phosphate O-acyltransferase (EC 2.3.1.51), encoded by I862_RS05755.
- CTP + 1,2-diisoheptadecanoyl-sn-glycerol 3-phosphate <=> PPi + H+ + CDP-1,2-diisoheptadecanoylglycerol in the cytosol. isoheptadecanoyl-phosphatidate cytidylyltransferase (EC 2.7.7.41), encoded by I862_RS00720.
- L-Serine + CDP-1,2-diisoheptadecanoylglycerol => CMP + 2 H+ + Diisoheptadecanoylphosphatidylserine in the cytosol. isoheptadecanoyl-CDPdiacylglycerol-serine O-phosphatidyltransferase (EC 2.7.8.8), encoded by I862_RS00475.
- 2 H+ + Diisoheptadecanoylphosphatidylserine <=> CO2 + Diisoheptadecanoylphosphatidylethanolamine in the cytosol. isoheptadecanoyl-phosphatidylserine decarboxylase (EC 4.1.1.65), encoded by I862_RS00480.
- Glycerol-3-phosphate + CDP-1,2-diisoheptadecanoylglycerol <=> CMP + Diisoheptadecanoylphosphatidylglycerophosphate in the cytosol. isoheptadecanoyl-CDPdiacylglycerol:sn-glycerol-3-phosphate 3-phosphatidyltransferase (EC 2.7.8.5), encoded by I862_RS01655.
- H2O + Diisoheptadecanoylphosphatidylglycerophosphate => Phosphate + H+ + Diisoheptadecanoylphosphatidylglycerol in the cytosol. isoheptadecanoyl-Phosphatidylglycerophosphate phosphohydrolase (EC 3.1.3.27), encoded by I862_RS05300.
- 2 Diisoheptadecanoylphosphatidylglycerol => Glycerol + Isoheptadecanoylcardiolipin (B. subtilis) in the cytosol. isoheptadecanoyl-cardiolipin synthase, no gene assigned.
- Isovaleryl-CoA + ACP <=> CoA + H+ + isovaleryl-ACP in the cytosol. 3-methylbutanoyl-CoA:[acyl-carrier-protein] transferase (EC 2.3.1.0), encoded by I862_RS03420.
- Malonyl-acyl-carrierprotein- + isovaleryl-ACP => CO2 + ACP + 5-methyl-3-oxo-hexanoyl-ACP in the cytosol. 3-methylbutanoyl-ACP:malonyl-[acyl-carrier-protein] C-acyltransferase (decarboxylating) (EC 2.3.1.0), encoded by I862_RS05035 and I862_RS00270.
- NADPH + H+ + 5-methyl-3-oxo-hexanoyl-ACP <=> NADP + 5-methyl-3-hydroxy-hexanoyl-ACP in the cytosol. 5-methyl-3-oxo-hexanoyl-ACP:NADP+ oxidoreductase (EC 1.1.1.0), encoded by I862_RS03425 and I862_RS07025 and I862_RS03795.
- 5-methyl-3-hydroxy-hexanoyl-ACP => H2O + 5-methyl-trans-hex-2-enoyl-ACP in the cytosol. 5-methyl-3-hydroxy-hexanoyl-ACP hydro-lyase (EC 4.2.1.0), no gene assigned.
- NADH + H+ + 5-methyl-trans-hex-2-enoyl-ACP => NAD + 5-methyl-hexanoyl-ACP in the cytosol. 5-methyl-trans-hex-2-enoyl-ACP:NAD+ oxidoreductase (A-specific) (EC 1.3.1.0), encoded by I862_RS05620.
- Malonyl-acyl-carrierprotein- + 5-methyl-hexanoyl-ACP => CO2 + ACP + 7-methyl-3-oxo-octanoyl-ACP in the cytosol. 5-methyl-hexanoyl-ACP:malonyl-[acyl-carrier-protein] C-acyltransferase (decarboxylating) (EC 2.3.1.0), encoded by I862_RS05035 and I862_RS00270.
- NADPH + H+ + 7-methyl-3-oxo-octanoyl-ACP <=> NADP + 7-methyl-3-hydroxy-octanoyl-ACP in the cytosol. 7-methyl-3-oxo-octanoyl-ACP:NADP+ oxidoreductase (EC 1.1.1.0), encoded by I862_RS03425 and I862_RS07025 and I862_RS03795.
- 7-methyl-3-hydroxy-octanoyl-ACP => H2O + 7-methyl-trans-oct-2-enoyl-ACP in the cytosol. 7-methyl-3-hydroxy-octanoyl-ACP hydro-lyase (EC 4.2.1.0), no gene assigned.
- NADH + H+ + 7-methyl-trans-oct-2-enoyl-ACP => NAD + 7-methyl-octanoyl-ACP in the cytosol. 7-methyl-trans-oct-2-enoyl-ACP:NAD+ oxidoreductase (A-specific) (EC 1.3.1.0), encoded by I862_RS05620.
- Malonyl-acyl-carrierprotein- + 7-methyl-octanoyl-ACP => CO2 + ACP + 9-methyl-3-oxo-decanoyl-ACP in the cytosol. 7-methyl-octanoyl-ACP:malonyl-[acyl-carrier-protein] C-acyltransferase (decarboxylating) (EC 2.3.1.0), encoded by I862_RS05035 and I862_RS00270.
- NADPH + H+ + 9-methyl-3-oxo-decanoyl-ACP <=> NADP + 9-methyl-3-hydroxy-decanoyl-ACP in the cytosol. 9-methyl-3-oxo-decanoyl-ACP:NADP+ oxidoreductase (EC 1.1.1.0), encoded by I862_RS03425 and I862_RS07025 and I862_RS03795.
- 9-methyl-3-hydroxy-decanoyl-ACP => H2O + 9-methyl-trans-dec-2-enoyl-ACP in the cytosol. 9-methyl-3-hydroxy-decanoyl-ACP hydro-lyase (EC 4.2.1.0), no gene assigned.
- NADH + H+ + 9-methyl-trans-dec-2-enoyl-ACP => NAD + 9-methyl-decanoyl-ACP in the cytosol. 9-methyl-trans-dec-2-enoyl-ACP:NAD+ oxidoreductase (A-specific) (EC 1.3.1.0), encoded by I862_RS05620.
- Malonyl-acyl-carrierprotein- + 9-methyl-decanoyl-ACP => CO2 + ACP + 11-methyl-3-oxo-dodecanoyl-ACP in the cytosol. 9-methyl-decanoyl-ACP:malonyl-[acyl-carrier-protein] C-acyltransferase (decarboxylating) (EC 2.3.1.0), encoded by I862_RS05035 and I862_RS00270.
- NADPH + H+ + 11-methyl-3-oxo-dodecanoyl-ACP <=> NADP + 11-methyl-3-hydroxy-dodecanoyl-ACP in the cytosol. 11-methyl-3-oxo-dodecanoyl-ACP:NADP+ oxidoreductase (EC 1.1.1.0), encoded by I862_RS03425 and I862_RS03795 and I862_RS07025.
- 11-methyl-3-hydroxy-dodecanoyl-ACP => H2O + 11-methyl-trans-dodec-2-enoyl-ACP in the cytosol. 11-methyl-3-hydroxy-dodecanoyl-ACP hydro-lyase (EC 4.2.1.0), no gene assigned.
- NADH + H+ + 11-methyl-trans-dodec-2-enoyl-ACP => NAD + 11-methyl-dodecanoyl-ACP in the cytosol. 11-methyl-trans-dodec-2-enoyl-ACP:NAD+ oxidoreductase (A-specific) (EC 1.3.1.0), encoded by I862_RS05620.
- Malonyl-acyl-carrierprotein- + 11-methyl-dodecanoyl-ACP => CO2 + ACP + 13-methyl-3-oxo-tetra-decanoyl-ACP in the cytosol. 11-methyl-dodecanoyl-ACP:malonyl-[acyl-carrier-protein] C-acyltransferase (decarboxylating) (EC 2.3.1.0), encoded by I862_RS05035 and I862_RS00270.
- NADPH + H+ + 13-methyl-3-oxo-tetra-decanoyl-ACP <=> NADP + 13-methyl-3-hydroxy-tetra-decanoyl-ACP in the cytosol. 13-methyl-3-oxo-tetra-decanoyl-ACP:NADP+ oxidoreductase (EC 1.1.1.0), encoded by I862_RS03425 and I862_RS07025 and I862_RS03795.
- 13-methyl-3-hydroxy-tetra-decanoyl-ACP => H2O + 13-methyl-trans-tetra-dec-2-enoyl-ACP in the cytosol. 13-methyl-3-hydroxy-tetra-decanoyl-ACP hydro-lyase (EC 4.2.1.0), no gene assigned.
- NADH + H+ + 13-methyl-trans-tetra-dec-2-enoyl-ACP => NAD + 13-methyl-tetra-decanoyl-ACP in the cytosol. 13-methyl-trans-tetra-dec-2-enoyl-ACP:NAD+ oxidoreductase (A-specific) (EC 1.3.1.0), encoded by I862_RS05620.
- Malonyl-acyl-carrierprotein- + 13-methyl-tetra-decanoyl-ACP => CO2 + ACP + 15-methyl-3-oxo-hexa-decanoyl-ACP in the cytosol. 13-methyl-tetra-decanoyl-ACP:malonyl-[acyl-carrier-protein] C-acyltransferase (decarboxylating) (EC 2.3.1.0), encoded by I862_RS05035 and I862_RS00270.
- NADPH + H+ + 15-methyl-3-oxo-hexa-decanoyl-ACP <=> NADP + 15-methyl-3-hydroxy-hexa-decanoyl-ACP in the cytosol. 15-methyl-3-oxo-hexa-decanoyl-ACP:NADP+ oxidoreductase (EC 1.1.1.0), encoded by I862_RS03425 and I862_RS07025 and I862_RS03795.
- 15-methyl-3-hydroxy-hexa-decanoyl-ACP => H2O + 15-methyl-trans-hexa-dec-2-enoyl-ACP in the cytosol. 15-methyl-3-hydroxy-hexa-decanoyl-ACP hydro-lyase (EC 4.2.1.0), no gene assigned.
- NADH + H+ + 15-methyl-trans-hexa-dec-2-enoyl-ACP => NAD + 15-methyl-hexa-decanoyl-ACP in the cytosol. 15-methyl-trans-hexa-dec-2-enoyl-ACP:NAD+ oxidoreductase (A-specific) (EC 1.3.1.0), encoded by I862_RS05620.
- NADPH + H+ + 4-methyl-3-oxo-pentanoyl-ACP <=> NADP + 4-methyl-3-hydroxy-pentanoyl-ACP in the cytosol. 4-methyl-3-oxo-pentanoyl-ACP:NADP+ oxidoreductase (EC 1.1.1.0), encoded by I862_RS03425 and I862_RS03795 and I862_RS07025.
- NADPH + H+ + 4-methyl-3-oxo-hexanoyl-ACP <=> NADP + 4-methyl-3-hydroxy-hexanoyl-ACP in the cytosol. 4-methyl-3-oxo-hexanoyl-ACP:NADP+ oxidoreductase (EC 1.1.1.0), encoded by I862_RS03425 and I862_RS07025 and I862_RS03795.